# One carbon pool by folate - Pseudomonas putida S16
KEGG pathway ppt00670
Organism: Pseudomonas putida S16 (Prokaryotes > Bacteria > other Gammaproteobacteria > Pseudomonas)
The steps and any description are KEGG's general ones. This genome's genes are matched to them by orthology.
Class: Metabolism > Metabolism of cofactors and vitamins

## Betaine biosynthesis, choline => betaine (module M00555, complete in this genome)
Step 1: Choline => Betaine aldehyde. Choline + Acceptor <=> Betaine aldehyde + Reduced acceptor (R01025, EC 1.1.99.1). Catalysed by choline dehydrogenase: PPS_4910.
Step 2: Betaine aldehyde => Betaine. Betaine aldehyde + NAD+ + H2O <=> Betaine + NADH + 2 H+ (R02565, EC 1.2.1.8). Catalysed by betaine-aldehyde dehydrogenase: PPS_0708, PPS_4909. Alternatively: Betaine aldehyde + NADP+ + H2O <=> Betaine + NADPH + 2 H+ (R02566, EC 1.2.1.8). Catalysed by betaine-aldehyde dehydrogenase: PPS_0708, PPS_4909.

## C1-unit interconversion, prokaryotes (module M00140, partly present)
Step 1: Tetrahydrofolate <=> 5,10-Methylenetetrahydrofolate. 5,10-Methylenetetrahydrofolate + Glycine + H2O <=> Tetrahydrofolate + L-Serine (R00945, EC 2.1.2.1). Catalysed by glycine hydroxymethyltransferase: PPS_0315, PPS_0668.
Step 2: 5,10-Methylenetetrahydrofolate <=> 5,10-Methenyltetrahydrofolate. 5,10-Methylenetetrahydrofolate + NADP+ <=> 5,10-Methenyltetrahydrofolate + NADPH (R01220, EC 1.5.1.5). Catalysed by methylenetetrahydrofolate dehydrogenase (NADP+) / methenyltetrahydrofolate cyclohydrolase: PPS_1879, PPS_3264.
Step 3: 5,10-Methenyltetrahydrofolate <=> 10-Formyltetrahydrofolate. 5,10-Methenyltetrahydrofolate + H2O <=> 10-Formyltetrahydrofolate + H+ (R01655, EC 3.5.4.9). Catalysed by methylenetetrahydrofolate dehydrogenase (NADP+) / methenyltetrahydrofolate cyclohydrolase: PPS_1879, PPS_3264.
Step 4: 10-Formyltetrahydrofolate <=> Tetrahydrofolate. Reaction R00943. No gene is listed for this step.

## Methionine degradation (module M00035, partly present)
Step 1: L-Methionine => S-Adenosyl-L-methionine. Orthophosphate + Diphosphate + S-Adenosyl-L-methionine <=> ATP + L-Methionine + H2O (R00177, EC 2.5.1.6). Catalysed by S-adenosylmethionine synthetase: PPS_4811.
Step 2: S-Adenosyl-L-methionine => S-Adenosyl-L-homocysteine. Reaction R04858. No gene is listed for this step.
Step 3: S-Adenosyl-L-homocysteine => L-Homocysteine. S-Adenosyl-L-homocysteine + H2O <=> Adenosine + L-Homocysteine (R00192, EC 3.13.2.1). Catalysed by adenosylhomocysteinase: PPS_4820.
Step 4: L-Serine + L-Homocysteine => L-Cystathionine. Reaction R01290. No gene is listed for this step.

## Further reactions
* L-Cystathionine => L-Cysteine. L-Cystathionine + H2O <=> L-Cysteine + Ammonia + 2-Oxobutanoate (R01001, EC 4.4.1.1). Catalysed by cystathionine gamma-lyase: PPS_3955.
* 5-Methyltetrahydrofolate <=> Tetrahydrofolate. 5-Methyltetrahydrofolate + L-Homocysteine <=> Tetrahydrofolate + L-Methionine (R00946, EC 2.1.1.13). Catalysed by 5-methyltetrahydrofolate--homocysteine methyltransferase: PPS_1961.
* Tetrahydrofolate <=> 5,10-Methylenetetrahydrofolate. [Protein]-S8-aminomethyldihydrolipoyllysine + Tetrahydrofolate <=> Dihydrolipoylprotein + 5,10-Methylenetetrahydrofolate + Ammonia (R04125, EC 2.1.2.10). Catalysed by glycine cleavage system T protein (aminomethyltransferase): PPS_1015, PPS_5047.
* 5,10-Methylenetetrahydrofolate <=> Dihydrofolate. dUMP + 5,10-Methylenetetrahydrofolate <=> Dihydrofolate + dTMP (R02101, EC 2.1.1.45). Catalysed by thymidylate synthase: PPS_4989.
* Dihydrofolate <=> Tetrahydrofolate. Tetrahydrofolate + NAD+ <=> Dihydrofolate + NADH + H+ (R00936, EC 1.5.1.3). Catalysed by dihydrofolate reductase: PPS_4979; dihydromonapterin reductase / dihydrofolate reductase: PPS_4459.
* Dihydrofolate <=> Tetrahydrofolate. Tetrahydrofolate + NADP+ <=> Dihydrofolate + NADPH + H+ (R00939, EC 1.5.1.3). Catalysed by dihydrofolate reductase: PPS_4979; dihydromonapterin reductase / dihydrofolate reductase: PPS_4459.
* 5,10-Methylenetetrahydrofolate => 5-Methyltetrahydrofolate. 5-Methyltetrahydrofolate + NAD+ <=> 5,10-Methylenetetrahydrofolate + NADH + H+ (R07168, EC 1.5.1.54). Catalysed by methylenetetrahydrofolate reductase (NADH): PPS_4468, PPS_4821.
* 5,10-Methenyltetrahydrofolate => Folinic acid. Folinic acid <=> 5,10-Methenyltetrahydrofolate + H2O (R02300, EC 2.1.2.10). Catalysed by glycine cleavage system T protein (aminomethyltransferase): PPS_1015, PPS_5047.
* Folinic acid => 5,10-Methenyltetrahydrofolate. ATP + Folinic acid + H+ <=> ADP + Orthophosphate + 5,10-Methenyltetrahydrofolate (R02301, EC 6.3.3.2). Catalysed by 5-formyltetrahydrofolate cyclo-ligase: PPS_5057.
* 5,10-Methenyltetrahydrofolate => Tetrahydrofolate. 5'-Phosphoribosylglycinamide + 5,10-Methenyltetrahydrofolate + H2O <=> 5'-Phosphoribosyl-N-formylglycinamide + Tetrahydrofolate (R04326, EC 2.1.2.2). Catalysed by phosphoribosylglycinamide formyltransferase 1: PPS_1313.
* 10-Formyltetrahydrofolate => Tetrahydrofolate. 10-Formyltetrahydrofolate + H2O <=> Formate + Tetrahydrofolate (R00944, EC 3.5.1.10). Catalysed by formyltetrahydrofolate deformylase: PPS_0320, PPS_3263, PPS_4288.
* 10-Formyltetrahydrofolate <=> Tetrahydrofolate. 10-Formyltetrahydrofolate + 5'-Phosphoribosylglycinamide <=> Tetrahydrofolate + 5'-Phosphoribosyl-N-formylglycinamide (R04325, EC 2.1.2.2). Catalysed by phosphoribosylglycinamide formyltransferase 1: PPS_1313.
* 10-Formyltetrahydrofolate <=> Tetrahydrofolate. 10-Formyltetrahydrofolate + 1-(5'-Phosphoribosyl)-5-amino-4-imidazolecarboxamide <=> Tetrahydrofolate + 1-(5'-Phosphoribosyl)-5-formamido-4-imidazolecarboxamide (R04560, EC 2.1.2.3). Catalysed by phosphoribosylaminoimidazolecarboxamide formyltransferase / IMP cyclohydrolase: PPS_4664.
* Folate => Tetrahydrofolate. Tetrahydrofolate + 2 NAD+ <=> Folate + 2 NADH + 2 H+ (R00937, EC 1.5.1.3). Catalysed by dihydrofolate reductase: PPS_4979.
* Folate => Tetrahydrofolate. Tetrahydrofolate + 2 NADP+ <=> Folate + 2 NADPH + 2 H+ (R00940, EC 1.5.1.3). Catalysed by dihydrofolate reductase: PPS_4979.
* Folate <=> Dihydrofolate. Dihydrofolate + NAD+ <=> Folate + NADH + H+ (R02235, EC 1.5.1.3). Catalysed by dihydrofolate reductase: PPS_4979.
* Folate <=> Dihydrofolate. Dihydrofolate + NADP+ <=> Folate + NADPH + H+ (R02236, EC 1.5.1.3). Catalysed by dihydrofolate reductase: PPS_4979.

## Other genes on the map
* PPS_1017: glycine dehydrogenase [K00281; EC 1.4.4.2]
* PPS_5045: glycine dehydrogenase [K00281; EC 1.4.4.2]
* PPS_3588: dihydrolipoamide dehydrogenase [K00382; EC 1.8.1.4]
* PPS_3808: dihydrolipoyl dehydrogenase [K00382; EC 1.8.1.4]
* PPS_5215: dihydrolipoamide dehydrogenase [K00382; EC 1.8.1.4]
* PPS_1018: glycine cleavage system protein H [K02437]
* PPS_5046: glycine cleavage system protein H [K02437]

## Modules complete in this genome
* Betaine biosynthesis, choline => betaine (M00555)
* Glycine cleavage system (M00621)
